Pathway: One carbon pool by folate - Escherichia coli O44:H18 042 (EAEC)
KEGG pathway elo00670
Organism: Escherichia coli O44:H18 042 (EAEC) (Prokaryotes > Bacteria > Enterobacteria > Escherichia)
Derived from the reference map by orthology, which does not show that the pathway is active here.
Class: Metabolism > Metabolism of cofactors and vitamins

## Betaine biosynthesis, choline => betaine (module M00555, complete in this genome)
(1) Choline => Betaine aldehyde. Choline + Acceptor <=> Betaine aldehyde + Reduced acceptor (R01025, EC 1.1.99.1). Catalysed by choline dehydrogenase: betA (EC042_0344).
(2) Betaine aldehyde => Betaine. Betaine aldehyde + NAD+ + H2O <=> Betaine + NADH + 2 H+ (R02565, EC 1.2.1.8). Catalysed by betaine-aldehyde dehydrogenase: betB (EC042_0345). Alternatively: Betaine aldehyde + NADP+ + H2O <=> Betaine + NADPH + 2 H+ (R02566, EC 1.2.1.8). Catalysed by betaine-aldehyde dehydrogenase: betB.

## C1-unit interconversion, prokaryotes (module M00140, partly present)
(1) Tetrahydrofolate <=> 5,10-Methylenetetrahydrofolate. 5,10-Methylenetetrahydrofolate + Glycine + H2O <=> Tetrahydrofolate + L-Serine (R00945, EC 2.1.2.1). Catalysed by glycine hydroxymethyltransferase: glyA (EC042_2755).
(2) 5,10-Methylenetetrahydrofolate <=> 5,10-Methenyltetrahydrofolate. 5,10-Methylenetetrahydrofolate + NADP+ <=> 5,10-Methenyltetrahydrofolate + NADPH (R01220, EC 1.5.1.5). Catalysed by methylenetetrahydrofolate dehydrogenase (NADP+) / methenyltetrahydrofolate cyclohydrolase: folD (EC042_0572).
(3) 5,10-Methenyltetrahydrofolate <=> 10-Formyltetrahydrofolate. 5,10-Methenyltetrahydrofolate + H2O <=> 10-Formyltetrahydrofolate + H+ (R01655, EC 3.5.4.9). Catalysed by methylenetetrahydrofolate dehydrogenase (NADP+) / methenyltetrahydrofolate cyclohydrolase: folD.
(4) 10-Formyltetrahydrofolate <=> Tetrahydrofolate. Reaction R00943. No gene is listed for this step.

## Further reactions
L-Methionine => S-Adenosyl-L-methionine. Orthophosphate + Diphosphate + S-Adenosyl-L-methionine <=> ATP + L-Methionine + H2O (R00177, EC 2.5.1.6). Catalysed by S-adenosylmethionine synthetase: metK (EC042_3149).
5-Methyltetrahydrofolate <=> Tetrahydrofolate. 5-Methyltetrahydrofolate + L-Homocysteine <=> Tetrahydrofolate + L-Methionine (R00946, EC 2.1.1.13). Catalysed by 5-methyltetrahydrofolate--homocysteine methyltransferase: metH (EC042_4381).
Tetrahydrofolate <=> 5,10-Methylenetetrahydrofolate. [Protein]-S8-aminomethyldihydrolipoyllysine + Tetrahydrofolate <=> Dihydrolipoylprotein + 5,10-Methylenetetrahydrofolate + Ammonia (R04125, EC 2.1.2.10). Catalysed by glycine cleavage system T protein (aminomethyltransferase): gcvT (EC042_3116).
5,10-Methylenetetrahydrofolate <=> Dihydrofolate. dUMP + 5,10-Methylenetetrahydrofolate <=> Dihydrofolate + dTMP (R02101, EC 2.1.1.45). Catalysed by thymidylate synthase: thyA (EC042_3024).
Dihydrofolate <=> Tetrahydrofolate. Tetrahydrofolate + NAD+ <=> Dihydrofolate + NADH + H+ (R00936, EC 1.5.1.3). Catalysed by dihydrofolate reductase: folA (EC042_0050); dihydromonapterin reductase / dihydrofolate reductase: EC042_1774.
Dihydrofolate <=> Tetrahydrofolate. Tetrahydrofolate + NADP+ <=> Dihydrofolate + NADPH + H+ (R00939, EC 1.5.1.3). Catalysed by dihydrofolate reductase: folA; dihydromonapterin reductase / dihydrofolate reductase: EC042_1774.
5,10-Methylenetetrahydrofolate => 5-Methyltetrahydrofolate. 5-Methyltetrahydrofolate + NAD+ <=> 5,10-Methylenetetrahydrofolate + NADH + H+ (R07168, EC 1.5.1.54). Catalysed by methylenetetrahydrofolate reductase (NADH): metF (EC042_4317).
5,10-Methenyltetrahydrofolate => Folinic acid. Folinic acid <=> 5,10-Methenyltetrahydrofolate + H2O (R02300, EC 2.1.2.10). Catalysed by glycine cleavage system T protein (aminomethyltransferase): gcvT.
Folinic acid => 5,10-Methenyltetrahydrofolate. ATP + Folinic acid + H+ <=> ADP + Orthophosphate + 5,10-Methenyltetrahydrofolate (R02301, EC 6.3.3.2). Catalysed by 5-formyltetrahydrofolate cyclo-ligase: EC042_3122.
5,10-Methenyltetrahydrofolate => Tetrahydrofolate. 5'-Phosphoribosylglycinamide + 5,10-Methenyltetrahydrofolate + H2O <=> 5'-Phosphoribosyl-N-formylglycinamide + Tetrahydrofolate (R04326, EC 2.1.2.2). Catalysed by phosphoribosylglycinamide formyltransferase 1: purN (EC042_2701).
10-Formyltetrahydrofolate => Tetrahydrofolate. 10-Formyltetrahydrofolate + H2O <=> Formate + Tetrahydrofolate (R00944, EC 3.5.1.10). Catalysed by formyltetrahydrofolate deformylase: purU (EC042_1288).
10-Formyltetrahydrofolate <=> Tetrahydrofolate. 10-Formyltetrahydrofolate + 5'-Phosphoribosylglycinamide <=> Tetrahydrofolate + 5'-Phosphoribosyl-N-formylglycinamide (R04325, EC 2.1.2.2). Catalysed by phosphoribosylglycinamide formyltransferase 1: purN.
10-Formyltetrahydrofolate <=> Tetrahydrofolate. 10-Formyltetrahydrofolate + 1-(5'-Phosphoribosyl)-5-amino-4-imidazolecarboxamide <=> Tetrahydrofolate + 1-(5'-Phosphoribosyl)-5-formamido-4-imidazolecarboxamide (R04560, EC 2.1.2.3). Catalysed by phosphoribosylaminoimidazolecarboxamide formyltransferase / IMP cyclohydrolase: purH (EC042_4373).
Folate => Tetrahydrofolate. Tetrahydrofolate + 2 NAD+ <=> Folate + 2 NADH + 2 H+ (R00937, EC 1.5.1.3). Catalysed by dihydrofolate reductase: folA.
Folate => Tetrahydrofolate. Tetrahydrofolate + 2 NADP+ <=> Folate + 2 NADPH + 2 H+ (R00940, EC 1.5.1.3). Catalysed by dihydrofolate reductase: folA.
Folate <=> Dihydrofolate. Dihydrofolate + NAD+ <=> Folate + NADH + H+ (R02235, EC 1.5.1.3). Catalysed by dihydrofolate reductase: folA.
Folate <=> Dihydrofolate. Dihydrofolate + NADP+ <=> Folate + NADPH + H+ (R02236, EC 1.5.1.3). Catalysed by dihydrofolate reductase: folA.

## Other genes on the map
gcvP (EC042_3114): glycine dehydrogenase [decarboxylating] [K00281; EC 1.4.4.2]
lpdA (EC042_0115): dihydrolipoyl dehydrogenase (E3 component of pyruvate and 2-oxoglutarate dehydrogenase complexes) [K00382; EC 1.8.1.4]
gcvH (EC042_3115): glycine cleavage system H protein [K02437]

## Modules complete in this genome
Tetrahydrofolate biosynthesis, GTP => THF (M00126)
Betaine biosynthesis, choline => betaine (M00555)
Glycine cleavage system (M00621)
